A KEGG organism pathway
Organism: Streptococcus pneumoniae A026 (serotype 19F) (Prokaryotes > Bacteria > Bacilli > Streptococcus)
Genes are placed on KEGG's reference pathway by orthology. The organism may not use every step.

Reaction sequence 1:
Step 1: Tetrahydrofolate <=> 5,10-Methylenetetrahydrofolate. 5,10-Methylenetetrahydrofolate + Glycine + H2O <=> Tetrahydrofolate + L-Serine (R00945, EC 2.1.2.1). Catalysed by glycine hydroxymethyltransferase: glyA (T308_05015).
Step 2: 5,10-Methylenetetrahydrofolate <=> 5,10-Methenyltetrahydrofolate. 5,10-Methylenetetrahydrofolate + NADP+ <=> 5,10-Methenyltetrahydrofolate + NADPH (R01220, EC 1.5.1.5). Catalysed by methylenetetrahydrofolate dehydrogenase (NADP+) / methenyltetrahydrofolate cyclohydrolase: T308_06500.
Step 3: 5,10-Methenyltetrahydrofolate <=> 10-Formyltetrahydrofolate. 5,10-Methenyltetrahydrofolate + H2O <=> 10-Formyltetrahydrofolate + H+ (R01655, EC 3.5.4.9). Catalysed by methylenetetrahydrofolate dehydrogenase (NADP+) / methenyltetrahydrofolate cyclohydrolase: T308_06500.
Step 4: 10-Formyltetrahydrofolate <=> Tetrahydrofolate. Tetrahydrofolate + Formate + ATP <=> ADP + Orthophosphate + 10-Formyltetrahydrofolate (R00943, EC 6.3.4.3). Catalysed by formate--tetrahydrofolate ligase: T308_04630.

Further reactions:
  L-Methionine => S-Adenosyl-L-methionine. Orthophosphate + Diphosphate + S-Adenosyl-L-methionine <=> ATP + L-Methionine + H2O (R00177, EC 2.5.1.6). Catalysed by S-adenosylmethionine synthetase: T308_03560.
  5,10-Methylenetetrahydrofolate <=> Dihydrofolate. dUMP + 5,10-Methylenetetrahydrofolate <=> Dihydrofolate + dTMP (R02101, EC 2.1.1.45). Catalysed by thymidylate synthase: T308_03160.
  Dihydrofolate <=> Tetrahydrofolate. Tetrahydrofolate + NAD+ <=> Dihydrofolate + NADH + H+ (R00936, EC 1.5.1.3). Catalysed by dihydrofolate reductase: T308_07160.
  Dihydrofolate <=> Tetrahydrofolate. Tetrahydrofolate + NADP+ <=> Dihydrofolate + NADPH + H+ (R00939, EC 1.5.1.3). Catalysed by dihydrofolate reductase: T308_07160.
  5,10-Methylenetetrahydrofolate => 5-Methyltetrahydrofolate. 5-Methyltetrahydrofolate + NAD+ <=> 5,10-Methylenetetrahydrofolate + NADH + H+ (R07168, EC 1.5.1.54). Catalysed by methylenetetrahydrofolate reductase (NADH): T308_02780.
  Folinic acid => 5,10-Methenyltetrahydrofolate. ATP + Folinic acid + H+ <=> ADP + Orthophosphate + 5,10-Methenyltetrahydrofolate (R02301, EC 6.3.3.2). Catalysed by 5-formyltetrahydrofolate cyclo-ligase: T308_10015.
  5,10-Methenyltetrahydrofolate => Tetrahydrofolate. 5'-Phosphoribosylglycinamide + 5,10-Methenyltetrahydrofolate + H2O <=> 5'-Phosphoribosyl-N-formylglycinamide + Tetrahydrofolate (R04326, EC 2.1.2.2). Catalysed by phosphoribosylglycinamide formyltransferase 1: T308_00175.
  10-Formyltetrahydrofolate <=> Tetrahydrofolate. 10-Formyltetrahydrofolate + 5'-Phosphoribosylglycinamide <=> Tetrahydrofolate + 5'-Phosphoribosyl-N-formylglycinamide (R04325, EC 2.1.2.2). Catalysed by phosphoribosylglycinamide formyltransferase 1: T308_00175.
  10-Formyltetrahydrofolate <=> Tetrahydrofolate. 10-Formyltetrahydrofolate + 1-(5'-Phosphoribosyl)-5-amino-4-imidazolecarboxamide <=> Tetrahydrofolate + 1-(5'-Phosphoribosyl)-5-formamido-4-imidazolecarboxamide (R04560, EC 2.1.2.3). Catalysed by phosphoribosylaminoimidazolecarboxamide formyltransferase / IMP cyclohydrolase: purH (T308_00185).
  Folate => Tetrahydrofolate. Tetrahydrofolate + 2 NAD+ <=> Folate + 2 NADH + 2 H+ (R00937, EC 1.5.1.3). Catalysed by dihydrofolate reductase: T308_07160.
  Folate => Tetrahydrofolate. Tetrahydrofolate + 2 NADP+ <=> Folate + 2 NADPH + 2 H+ (R00940, EC 1.5.1.3). Catalysed by dihydrofolate reductase: T308_07160.
  Folate <=> Dihydrofolate. Dihydrofolate + NAD+ <=> Folate + NADH + H+ (R02235, EC 1.5.1.3). Catalysed by dihydrofolate reductase: T308_07160.
  Folate <=> Dihydrofolate. Dihydrofolate + NADP+ <=> Folate + NADPH + H+ (R02236, EC 1.5.1.3). Catalysed by dihydrofolate reductase: T308_07160.

Other genes on the map:
  T308_05535: dihydrolipoyl dehydrogenase [K00382; EC 1.8.1.4]

The pathway described above: One carbon pool by folate - Streptococcus pneumoniae A026 (serotype 19F)
KEGG pathway spnn00670
Class: Metabolism > Metabolism of cofactors and vitamins

Modules complete in this genome:
  C1-unit interconversion, prokaryotes (M00140)
